# De Novo Triacylglycerol Biosynthesis TG(14:1(9Z)/18:0/20:2(11Z,14Z)) (SMP0064452, PW065462)

Organism: Mus musculus
Category: Metabolic

## Reactions
1. NADH + Dihydroxyacetone phosphate + Hydrogen Ion => NAD + Glycerol 3-phosphate; catalysed by Glycerol-3-phosphate dehydrogenase [NAD(+)], cytoplasmic (Gpd1)
2. Myristoleoyl-CoA + Glycerol 3-phosphate => Coenzyme A + LPA(14:1(9Z)/0:0); catalysed by Glycerol-3-phosphate acyltransferase 1, mitochondrial (Gpam)
3. Transport: LPA(14:1(9Z)/0:0) [Mitochondrial Outer Membrane] => LPA(14:1(9Z)/0:0) [Endoplasmic Reticulum Membrane]
4. Stearoyl-CoA + LPA(14:1(9Z)/0:0) => Coenzyme A + PA(14:1(9Z)/18:0); catalysed by 1-acyl-sn-glycerol-3-phosphate acyltransferase beta (Agpat2)
5. Water + PA(14:1(9Z)/18:0) => DG(14:1(9Z)/18:0/0:0) + Phosphate; catalysed by Phosphatidate phosphatase LPIN1 (Lpin1)
6. DG(14:1(9Z)/18:0/0:0) + Eicosadienoyl-CoA => Coenzyme A + TG(14:1(9Z)/18:0/20:2(11Z,14Z)); catalysed by Diacylglycerol O-acyltransferase 1 (Dgat1)

## Linked pathways
Glycolysis via Dihydroxyacetone phosphate

## Proteins
Diacylglycerol O-acyltransferase 1 (Dgat1, Q9Z2A7); Glycerol-3-phosphate acyltransferase 1, mitochondrial (Gpam, Q61586); Phosphatidate phosphatase LPIN1 (Lpin1, Q91ZP3); 1-acyl-sn-glycerol-3-phosphate acyltransferase beta (Agpat2, Q8K3K7); Glycerol-3-phosphate dehydrogenase [NAD(+)], cytoplasmic (Gpd1, P13707)

## Metabolites
Coenzyme A; DG(14:1(9Z)/18:0/0:0); Dihydroxyacetone phosphate; Eicosadienoyl-CoA; Glycerol 3-phosphate; Hydrogen Ion; LPA(14:1(9Z)/0:0); Myristoleoyl-CoA; NAD; NADH; PA(14:1(9Z)/18:0); Phosphate; Stearoyl-CoA; TG(14:1(9Z)/18:0/20:2(11Z,14Z)); Water

## Summary
A triglyceride (TG, triacylglycerol, TAG, or triacylglyceride) is an ester derived from glycerol and three fatty acids. Triglycerides are the main constituents of body fat in humans and other animals, as well as vegetable fat. They are also present in the blood to enable the bidirectional transference of adipose fat and blood glucose from the liver, and are a major component of human skin oils (Wikipedia). De novo biosynthesis of triglycerides is also known as the phosphatidic acid pathway, and it is mainly associated with the liver and adipose tissue. All membrane-localized enzymes are coloured dark green in the image. First, dihydroxyacetone phosphate (or glycerone phosphate) from glycolysis is used by the cytosolic enzyme glycerol-3-phosphate dehydrogenase [NAD(+)] to synthesize sn-glycerol 3-phosphate. Second, the mitochondrial outer membrane enzyme glycerol-3-phosphate acyltransferase esterifies an acyl-group to the sn-1 position of sn-glycerol 3-phosphate to form 1-acyl-sn-glycerol 3-phosphate (lysophosphatidic acid or LPA). The next three steps are localized to the endoplasmic reticulum membrane. The enzyme 1-acyl-sn-glycerol-3-phosphate acyltransferase converts LPA into phosphatidic acid (1,2-diacyl-sn-glycerol 3-phosphate) by esterifying an acyl-group to the sn-2 position of the glycerol backbone. Next, magnesium-dependent phosphatidate phosphatase catalyzes the conversion of phosphatidic acid into diacylglycerol. Last, the enzyme diacylglycerol O-acyltransferase synthesizes triacylglycerol from diacylglycerol and a fatty acyl-CoA.